Pathway: Glycerophospholipid metabolism - Elizabethkingia sp. JS20170427COW
KEGG pathway elt00564
Organism: Elizabethkingia sp. JS20170427COW (Prokaryotes > Bacteria > Bacteroidota > Elizabethkingia)
The steps and any description are KEGG's general ones. This genome's genes are matched to them by orthology.
Class: Metabolism > Lipid metabolism

Phosphatidylethanolamine (PE) biosynthesis, PA => PS => PE (module M00093, complete in this genome):
Step 1: Phosphatidate => CDP-diacylglycerol. CTP + Phosphatidate <=> Diphosphate + CDP-diacylglycerol (R01799, EC 2.7.7.41). Catalysed by phosphatidate cytidylyltransferase: FGE20_04410.
Step 2: CDP-diacylglycerol => Phosphatidylserine. CDP-diacylglycerol + L-Serine <=> CMP + Phosphatidylserine (R01800, EC 2.7.8.8). Catalysed by CDP-diacylglycerol---serine O-phosphatidyltransferase: FGE20_03330.
Step 3: Phosphatidylserine => Phosphatidylethanolamine. Phosphatidylserine <=> Phosphatidylethanolamine + CO2 (R02055, EC 4.1.1.65). Catalysed by phosphatidylserine decarboxylase: FGE20_04415.

Further reactions:
Phosphatidylcholine => Choline phosphate + 1,2-Diacyl-sn-glycerol. Phosphatidylcholine + H2O <=> 1,2-Diacyl-sn-glycerol + Choline phosphate (R01312, EC 3.1.4.3). Catalysed by phospholipase C: FGE20_10785.
sn-Glycero-3-phosphocholine => sn-Glycerol 3-phosphate + Choline. sn-Glycero-3-phosphocholine + H2O <=> Choline + sn-Glycerol 3-phosphate (R01030, EC 3.1.4.46). Catalysed by glycerophosphoryl diester phosphodiesterase: FGE20_01180.
sn-Glycerol 3-phosphate <=> Glycerone phosphate. sn-Glycerol 3-phosphate + NAD+ <=> Glycerone phosphate + NADH + H+ (R00842, EC 1.1.1.94). Catalysed by glycerol-3-phosphate dehydrogenase (NAD(P)+): FGE20_09855.
1-Acyl-sn-glycerol 3-phosphate => Phosphatidate. Phosphatidate + CoA <=> 1-Acyl-sn-glycerol 3-phosphate + Acyl-CoA (R02241, EC 2.3.1.51). Catalysed by 1-acyl-sn-glycerol-3-phosphate acyltransferase: FGE20_03050.
sn-Glycerol 3-phosphate <=> Glycerone phosphate. sn-Glycerol 3-phosphate + NADP+ <=> Glycerone phosphate + NADPH + H+ (R00844, EC 1.1.1.94). Catalysed by glycerol-3-phosphate dehydrogenase (NAD(P)+): FGE20_09855.
sn-Glycerol 3-phosphate => CDP-glycerol. CTP + sn-Glycerol 3-phosphate <=> Diphosphate + CDP-glycerol (R00856, EC 2.7.7.39). Catalysed by glycerol-3-phosphate cytidylyltransferase: FGE20_02950.
Phosphatidylethanolamine => Ethanolamine phosphate + 1,2-Diacyl-sn-glycerol. Phosphatidylethanolamine + H2O <=> 1,2-Diacyl-sn-glycerol + Ethanolamine phosphate (R02052, EC 3.1.4.3). Catalysed by phospholipase C: FGE20_10785.
sn-Glycero-3-phosphoethanolamine => Ethanolamine + sn-Glycerol 3-phosphate. sn-Glycero-3-phosphoethanolamine + H2O <=> Ethanolamine + sn-Glycerol 3-phosphate (R01470, EC 3.1.4.46). Catalysed by glycerophosphoryl diester phosphodiesterase: FGE20_01180.
Phosphatidylglycerophosphate => Phosphatidylglycerol. Phosphatidylglycerophosphate + H2O <=> Phosphatidylglycerol + Orthophosphate (R02029, EC 3.1.3.27). Catalysed by phosphatidylglycerophosphatase C: FGE20_01435.
Phosphatidylglycerol => 1,2-Diacyl-sn-glycerol + 1,2-Diacyl-sn-glycerol. Phosphatidylglycerol + H2O <=> 1,2-Diacyl-sn-glycerol + sn-Glycerol 3-phosphate (R02027, EC 3.1.4.3). Catalysed by phospholipase C: FGE20_10785.
Phosphatidylglycerol => Cardiolipin. 2 Phosphatidylglycerol <=> Cardiolipin + Glycerol (R07390, EC 2.7.8.-). Catalysed by cardiolipin synthase A/B: cls (FGE20_02105).

Modules complete in this genome:
Phosphatidylethanolamine (PE) biosynthesis, PA => PS => PE (M00093)
